One subsystem of Path2Models BMID000000140656, a genome-scale metabolic model of Clostridium difficile (strain 630): 10 reactions and 13 genes.
The model assigns no subsystems; reactions are grouped by the KEGG pathway of their KEGG reaction, so a group may be only a fragment of its pathway. Arrows are two-way because the pipeline did not curate directions.

1. Acetyl-CoA:acetyl-CoA C-acetyltransferase, EC 2.3.1.16, 2.3.1.9
   CoA + acetoacetyl-CoA(4-) ⇌ 2 acetyl-CoA(4-)  (intracellular)
   Genes: CD630_10590 or CD630_26760

2. L-Lysine 2,3-aminomutase, EC 5.4.3.2
   L-lysinium(1+) ⇌ (3S)-3,6-diammoniohexanoate  (intracellular)
   Genes: CD630_22520 or MetaCyc_GJFE_2464_MONOMER

3. (3S)-3,6-Diaminohexanoate 5,6-aminomutase, EC 5.4.3.3
   (3S)-3,6-diammoniohexanoate ⇌ (3S,5S)-3,5-diammoniohexanoate  (intracellular)
   Genes: MetaCyc_GJFE_568_MONOMER

4. L-erythro-3,5-diaminohexanoate:NAD+ oxidoreductase (deaminating), EC 1.4.1.11, 1.4.1.-
   H(+) + NADH(2-) + NH4(+) + (5S)-5-amino-3-oxohexanoic acid zwitterion ⇌ (3S,5S)-3,5-diammoniohexanoate + H2O + NAD(+)  (intracellular)

5. 4-Trimethylammoniobutanal:NAD+ 1-oxidoreductase, EC 1.2.1.3, 1.2.1.47
   H2O + NAD(+) + 4-trimethylammoniobutanal ⇌ 2 H(+) + NADH(2-) + 4-(trimethylammonio)butanoate  (intracellular)
   Genes: CD630_22060

6. Butanoyl-CoA:(acceptor) 2,3-oxidoreductase, EC 1.3.1.44, 1.3.8.1, 1.3.99.2
   H(+) + NADH(2-) + crotonoyl-CoA(4-) ⇌ butanoyl-CoA + NAD(+)  (intracellular)
   Genes: CD630_03990 or CD630_10540

7. butanoyl-CoA:NADP+ 2,3-oxidoreductase, EC 1.3.1.86
   H(+) + crotonoyl-CoA(4-) + NADPH ⇌ butanoyl-CoA + NADP(+)  (intracellular)
   Genes: MetaCyc_GJFE_1205_MONOMER

8. (S)-3-Hydroxybutanoyl-CoA:NAD+ oxidoreductase, EC 1.1.1.157, 1.1.1.211, 1.1.1.35
   H(+) + NADH(2-) + acetoacetyl-CoA(4-) ⇌ (S)-3-hydroxybutanoyl-CoA(4-) + NAD(+)  (intracellular)
   Genes: CD630_10580

9. (S)-3-Hydroxybutanoyl-CoA hydro-lyase, EC 4.2.1.-, 4.2.1.116, 4.2.1.17, 4.2.1.55
   H2O + crotonoyl-CoA(4-) ⇌ (S)-3-hydroxybutanoyl-CoA(4-)  (intracellular)
   Genes: CD630_08000 or CD630_10570 or MetaCyc_GJFE_1208_MONOMER

10. L-3-Aminobutyryl-CoA ammonia-lyase, EC 4.3.1.14
   NH4(+) + crotonoyl-CoA(4-) ⇌ L-3-aminobutanoyl-CoA(3-)  (intracellular)

Subsystem: Lysine degradation